KBase model GCF_001559115.1: Streptomycin biosynthesis
Organism: Staphylococcus simulans
3 reactions and 3 genes.
The model file names no subsystems; reactions are grouped by the subsystem or pathway that their identifiers have in BiGG, VMH, KEGG or MetaCyc, so a group may be only a fragment of its pathway.

1. dTDPglucose 4,6-hydro-lyase, EC 4.2.1.46
   dTDPglucose -> H2O + dTDP-4-oxo-6-deoxy-D-glucose  (cytosol)
   Genes: AL483_RS11530

2. 1D-myo-Inositol 3-phosphate phosphohydrolase, EC 3.1.3.25
   H2O + Inositol 3-phosphate -> Phosphate + L-Inositol  (cytosol)
   Genes: AL483_RS06290

3. ATP:D-glucose 6-phosphotransferase, EC 2.7.1.1, 2.7.1.2
   ATP + D-Glucose <-> ADP + H+ + D-glucose-6-phosphate  (cytosol)
   Genes: AL483_RS04080